AGORA2 Escherichia coli P02997067 6: genome-scale metabolic model of Escherichia coli P02997067 6 (version 2.01)
AGORA2 reconstructs the metabolism of human-associated microbes: drafts from KBase/ModelSEED refined with the DEMETER pipeline (Heinken et al. 2023, PMID 36658342).

The model has 3207 reactions, 2622 metabolites and 923 genes. Metabolites by compartment: cytosol 1512, extracellular space 555, periplasm 555.

Subsystems (reactions, genes):
- Transport, periplasmatic: 1144, 0
- Exchange/demand reaction: 577, 105
- Glycerophospholipid metabolism: 191, 29
- Drug metabolism: 185, 4
- Fatty acid synthesis: 126, 8
- Nucleotide interconversion: 77, 47
- Cell wall biosynthesis: 46, 25
- Reactions with no subsystem: 38, 12
- Arginine and proline metabolism: 35, 30
- Glycolysis/gluconeogenesis: 33, 42
- Lipopolysaccharide biosynthesis: 30, 22
- Valine, leucine, and isoleucine metabolism: 29, 28
- Ubiquinone and other terpenoid-quinone biosynthesis: 28, 19
- Pentose phosphate pathway: 28, 21
- Phenylalanine metabolism: 26, 26
- Citric acid cycle: 25, 33
- Pyruvate metabolism: 24, 35
- Folate metabolism: 24, 20
- Pyrimidine synthesis: 23, 17
- Glycine, serine, alanine, and threonine metabolism: 22, 28
- Methionine and cysteine metabolism: 20, 22
- Vitamin B12 metabolism: 20, 11
- Starch and sucrose metabolism: 20, 14
- Peptide metabolism: 18, 8
- NAD metabolism: 18, 16
- Fructose and mannose metabolism: 18, 16
- Biotin metabolism: 17, 9
- Glyoxylate and dicarboxylate metabolism: 17, 24
- Pentose and glucuronate interconversions: 16, 16
- Terpenoid backbone biosynthesis: 16, 9
- Tyrosine metabolism: 15, 14
- Lysine metabolism: 15, 11
- Purine catabolism: 15, 16
- Thiamine metabolism: 14, 14
- Vitamin B2 metabolism: 14, 13
- Vitamin B6 metabolism: 13, 14
- Aminosugar metabolism: 13, 14
- Purine synthesis: 13, 12
- CoA synthesis: 12, 10
- Histidine metabolism: 12, 9
- Pyrimidine catabolism: 12, 7
- Propanoate metabolism: 11, 13
- Glutamate metabolism: 11, 20
- Tryptophan metabolism: 11, 12
- Galactose metabolism: 11, 12
- Fatty acid oxidation: 10, 7
- Alanine and aspartate metabolism: 10, 12
- Butanoate metabolism: 9, 8
- Heme synthesis: 9, 8
- Glutathione metabolism: 8, 14
- Sulfur metabolism: 8, 10
- Urea cycle: 7, 10
- Ascorbate and aldarate metabolism: 6, 5
- Nitrogen metabolism: 6, 3
- Unassigned: 5, 3
- Nucleotide salvage pathway: 4, 4
- Others: 4, 4
- Cholesterol metabolism: 4, 3
- Bile acid metabolism: 3, 0
- Tetrahydrobiopterin metabolism: 3, 2
- Plant polysaccharide degradation: 3, 1
- Inositol phosphate metabolism: 3, 1
- ROS detoxification: 3, 7
- Aminobenzoate degradation: 2, 2
- Beta-alanine metabolism: 2, 2
- Biosynthesis of siderophore group nonribosomal peptides: 2, 2
- Nucleotide sugar metabolism: 2, 8
- tRNA Charging: 2, 2
- Carbon fixation pathways in prokaryotes: 1, 2
- Benzoate degradation: 1, 0
- Transport, extracellular: 1, 0
- Heparan sulfate degradation: 1, 1
- Miscellaneous: 1, 2
- Squalene and cholesterol synthesis: 1, 1
- Oxidative phosphorylation: 1, 1
- Selenoamino acid metabolism: 1, 1
- Naphthalene degradation: 1, 1